AGORA 1.03 Lactococcus garvieae ATCC 49156: Folate metabolism
Organism: Lactococcus garvieae ATCC 49156
27 reactions and 17 genes.

- 7,8-dihydroneopterin 3-triphosphate(4-) + H2O -> Dihydroneopterin monophosphate + H+ + Diphosphate in the cytosol. Dihydroneopterin triphosphate pyrophosphatase (EC 3.6.1.67), encoded by g.26658.CDS.1584.
- Dihydroneopterin monophosphate + H2O -> Dihydroneopterin + phosphate in the cytosol. Dihydroneopterin monophosphate dephosphorylase (EC 3.6.1, 3.6.1.-), encoded by g.26658.CDS.1584.
- Dihydroneopterin -> 2-Amino-4-hydroxy-6-hydroxymethyl-7,8-dihydropteridine + glycolaldehyde in the cytosol. dihydroneopterin aldolase, encoded by g.26658.CDS.1442.
- 2-Amino-4-hydroxy-6-hydroxymethyl-7,8-dihydropteridine + 4-Aminobenzoate -> Dihydropteroate + H2O in the cytosol. dihydropteroate synthase, encoded by g.26658.CDS.1474.
- ATP + Dihydropteroate + L-glutamate(1-) -> ADP + 7,8-Dihydrofolate + H+ + phosphate in the cytosol. dihydrofolate synthase (EC 6.3.2.12, 6.3.2.17), encoded by 420889.6.peg.1019.
- 7,8-Dihydrofolate + NADP+ <-> Folate + NADPH in the cytosol. dihydrofolate reductase, encoded by g.26658.CDS.1018 or g.26658.CDS.981.
- 7,8-Dihydrofolate + H+ + NADPH <-> NADP+ + 5,6,7,8-Tetrahydrofolate in the cytosol. Dihydrofolate Reductase (EC 1.5.1.3), encoded by 420889.6.peg.1026 or 420889.6.peg.800.
- ATP + 4 L-glutamate(1-) + 5,6,7,8-Tetrahydrofolate -> pentaglutamyl folate (THF) + ADP + 3 H2O + H+ + phosphate in the cytosol. Folylpolyglutamate Synthetase, encoded by 420889.6.peg.1019.
- ATP + L-glutamate(1-) + 5,6,7,8-Tetrahydrofolate -> ADP + H+ + phosphate + Tetrahydrofolyl-[Glu](2) in the cytosol. TetrahydrofolateL-glutamate gamma-ligase (ADP-forming) (EC 6.3.2.17), encoded by g.26658.CDS.1208 and g.26658.CDS.1208.
- ATP + Formate + 5,6,7,8-Tetrahydrofolate -> 10-Formyltetrahydrofolate + ADP + phosphate in the cytosol. Formate-Tetrahydrofolate Ligase, encoded by g.26658.CDS.872.
- 10-Formyltetrahydrofolate + ATP + 4 L-glutamate(1-) -> 10-formyltetrahydrofolate-[Glu](5) + ADP + 3 H2O + H+ + phosphate in the cytosol. Folylpolyglutamate Synthetase (10Fthf), encoded by g.26658.CDS.1208 and g.26658.CDS.1208.
- H2O + 5,10-Methenyltetrahydrofolate <-> 10-Formyltetrahydrofolate + H+ in the cytosol. Methenyltetrahydrofolate Cyclohydrolase (EC 1.5.1.15, 3.5.4.9), encoded by g.26658.CDS.872 or (g.26658.CDS.802 and g.26658.CDS.802).
- 5-Formiminotetrahydrofolate + L-glutamate(1-) <-> N-Formimidoyl-L-glutamate + H+ + 5,6,7,8-Tetrahydrofolate in the cytosol. Glutamate formiminotransferase (EC 2.1.2.5) @ Glutamate formyltransferase, encoded by g.26658.CDS.1091.
- Glycine + NAD+ + 5,6,7,8-Tetrahydrofolate -> CO2 + 5,10-Methylenetetrahydrofolate + NADH + Ammonium in the cytosol. Glycine Cleavage System (EC 1.4.4.2, 1.8.1.4, 2.1.2.10), encoded by g.26658.CDS.1329.
- 5-Methyltetrahydrofolate + NADP+ <-> 2 H+ + 5,10-Methylenetetrahydrofolate + NADPH in the cytosol. methylenetetrahydrofolate reductase NADPH2, encoded by unknown gene.
- 5,10-Methylenetetrahydrofolate + NADP+ <-> 5,10-Methenyltetrahydrofolate + NADPH in the cytosol. Methylenetetrahydrofolate Dehydrogenase (NADP) (EC 1.5.1.5), encoded by g.26658.CDS.802 and g.26658.CDS.802.
- 5-formyltetrahydrofolate(2-) + H+ <-> H2O + 5,10-Methenyltetrahydrofolate in the cytosol. aminomethyltransferase, encoded by g.26658.CDS.1329.
- 5,10-Methylenetetrahydrofolate + NAD+ <-> 5,10-Methenyltetrahydrofolate + NADH in the cytosol. Methylenetetrahydrofolate Dehydrogenase (NAD) (EC 1.5.1.15), no gene assigned.
- Dihydroneopterin -> 6-hydroxymethyl dihydropterin + glycolaldehyde in the cytosol. dihydroneopterin aldolase, encoded by 420889.6.peg.1023.
- 6-hydroxymethyl dihydropterin + ATP -> 6-hydroxymethyl-dihydropterin pyrophosphate + AMP + H+ in the cytosol. 6-hydroxymethyl-dihydropterin pyrophosphokinase (EC 2.7.6.3), no gene assigned.
- 4-Aminobenzoate + 6-hydroxymethyl-dihydropterin pyrophosphate -> Dihydropteroate + Diphosphate in the cytosol. dihydropteroate synthase (EC 2.5.1.15), encoded by 420889.6.peg.1021.
- 2-Amino-4-hydroxy-6-hydroxymethyl-7,8-dihydropteridine diphosphate + 4-Aminobenzoate -> Dihydropteroate + Diphosphate in the cytosol. dihydropteroate synthase (EC 2.5.1.15), encoded by g.26658.CDS.1474.
- 5-formyltetrahydrofolate(2-) + ATP -> ADP + 5,10-Methenyltetrahydrofolate + phosphate in the cytosol. 5-Formethyltetrahydrofolate Cyclo-Ligase (EC 6.3.3.2), encoded by g.26658.CDS.476.
- GTP + H2O -> Formamidopyrimidine nucleoside triphosphate in the cytosol. GTP 7, 8-8, 9-Dihydrolase (EC 3.5.4.16), encoded by g.26658.CDS.1347.
- Formamidopyrimidine nucleoside triphosphate + H2O -> 2,5-Diaminopyrimidine nucleoside triphosphate + Formate + H+ in the cytosol. Formamidopyrimidine Nucleoside Triphosphate 7, 8-8, 9-Dihydrolase (EC 3.5.4.16), encoded by g.26658.CDS.1347.
- 2,5-Diaminopyrimidine nucleoside triphosphate -> 2,5-Diamino-6-(5-triphosphoryl-3,4-trihydroxy-2-oxopentyl)- amino-4-oxopyrimidine in the cytosol. GTP 7, 8-8, 9-Dihydrolase (EC 3.5.4.16), encoded by g.26658.CDS.1347.
- 7,8-dihydroneopterin 3-triphosphate(4-) + H2O -> 2,5-Diamino-6-(5-triphosphoryl-3,4-trihydroxy-2-oxopentyl)- amino-4-oxopyrimidine in the cytosol. 2-Amino-4-Hydroxy-6- (Erythro-1, 2, 3-Trihydroxypropyl) Dihydropteridine Triphosphate 7, 8-8, 9-Dihydrolase (EC 3.5.4.16), encoded by g.26658.CDS.1347.

Genes: g.26658.CDS.1018, g.26658.CDS.981, 420889.6.peg.1026, 420889.6.peg.800, 420889.6.peg.1019, g.26658.CDS.1442, 420889.6.peg.1023, g.26658.CDS.1474, 420889.6.peg.1021, g.26658.CDS.1584, g.26658.CDS.1329, g.26658.CDS.1208, g.26658.CDS.476, g.26658.CDS.872, g.26658.CDS.1091, g.26658.CDS.802, g.26658.CDS.1347